One subsystem of MAGs_co_1157 (ParkinsonLab/ChickenGIT_modeling), a genome-scale metabolic model of an organism or community that the file does not name: 4 reactions and 1 gene.

reaction | equation | compartment | EC | gene rule | PMID
5-Methyltetrahydropteroyltri-L-glutamate:L-homocysteine S-methyltransferase | Homocysteine + 5-Methyltetrahydropteroyltri-L-glutamate → L-Methionine + Tetrahydropteroyltri-L-glutamate | cytosol | 2.1.1.14 | - | -
ATP:L-methionine S-adenosyltransferase | H2O + ATP + L-Methionine → PPi + Phosphate + H+ + S-Adenosyl-L-methionine | cytosol | 2.5.1.6, 2.4.2.13 | MAGs_co_1157_fna14_33782_32604 | -
5-methyltetrahydropteroyltri-L-glutamate:L-selenohomocysteine Se-methyltransferase | 5-Methyltetrahydropteroyltri-L-glutamate + Selenohomocysteine ⇌ Tetrahydropteroyltri-L-glutamate + Selenomethionine | cytosol | 2.1.1.14 | - | -
ATP:L-selenomethione S-adenosyltransferase | H2O + ATP + Selenomethionine → PPi + Phosphate + H+ + Se-Adenosylselenomethionine | cytosol | 2.5.1.6, 2.4.2.13 | MAGs_co_1157_fna14_33782_32604 | -

Subsystem: PWY-6151-GS